One subsystem of m9-EX_glc_e7.44-EX_h2o2_e0.5-oxidative_stress_60minContext_Model (extrevaro/e-merlin), a genome-scale metabolic model of Pseudomonas putida KT2440: 13 reactions and 12 genes.
The model file names no subsystems; reactions are grouped by the subsystem or pathway that their identifiers have in BiGG, VMH, KEGG or MetaCyc, so a group may be only a fragment of its pathway.

reaction | equation | compartment | EC | gene rule | PMID
Arsenite transporter via proton antiport  periplasm | Arsenite [cytosol] + H+ [periplasm] => Arsenite [periplasm] + H+ [cytosol] | several | - | PP_1929 or PP_2717 | -
Cadmium  Cd2  transport out via proton antiport  cytosolexternal | Cadmium [cytosol] + H+ [periplasm] => Cadmium [extracellular space] + H+ [cytosol] | several | - | PP_0043 and PP_0044 and PP_0045 | -
Cadmium  Cd2  transport out via proton antiport  periplasmexternal | Cadmium [periplasm] + H+ [periplasm] => Cadmium [extracellular space] + H+ [cytosol] | several | - | PP_0043 and PP_0044 and PP_0045 | -
Chromate reductase | Chromate + 2 H+ + 2 O2 + 2 NADH => Chromite + 2 Hydrogen peroxide + Superoxide anion + 2 NAD+ | cytosol | - | PP_4138 | -
Chromite transport out via proton antiport  cytoplasm to periplasm | Chromite [cytosol] + H+ [periplasm] => Chromite [periplasm] + H+ [cytosol] | several | - | PP_2556 | -
Chromate reductase | Chromate + 2 H+ + 2 O2 + 2 NADPH => Chromite + 2 Hydrogen peroxide + Superoxide anion + 2 NADP+ | cytosol | - | PP_4138 | -
Copper  Cu2  transport out via proton antiport  periplasm | Copper [cytosol] + H+ [periplasm] + Potassium [periplasm] => Copper [periplasm] + H+ [cytosol] + Potassium [cytosol] | several | - | PP_0026 | -
Lead  Pb2  ABC transporter  efflux  periplasm | ATP C10H12N5O13P3 [cytosol] + H2O [cytosol] + Pb2 [cytosol] => ADP C10H12N5O10P2 [cytosol] + H+ [cytosol] + Pb2 [periplasm] + Phosphate [cytosol] | several | - | PP_5139 | -
Lead  Pb2  transport out via proton antiport  periplasmexternal | H+ [periplasm] + Pb2 [periplasm] => H+ [cytosol] + Pb2 [extracellular space] | several | - | PP_0043 and PP_0044 and PP_0045 | -
Lead  Pb2  transport out via proton antiport  cytosolexternal | H+ [periplasm] + Pb2 [cytosol] => H+ [cytosol] + Pb2 [extracellular space] | several | - | PP_0043 and PP_0044 and PP_0045 | -
Antimonite transporter via proton antiport  periplasm | H+ [periplasm] + Antimonite [cytosol] => H+ [cytosol] + Antimonite [periplasm] | several | - | PP_1929 or PP_2717 | -
Zinc  Zn2  transport out via proton antiport  cytosolexternal | H+ [periplasm] + Zinc [cytosol] => H+ [cytosol] + Zinc [extracellular space] | several | - | (PP_0043 and PP_0044 and PP_0045) or (PP_2408 and PP_2409 and PP_2410) | -
Zinc  Zn2  transport out via proton antiport  periplasmexternal | H+ [periplasm] + Zinc [periplasm] => H+ [cytosol] + Zinc [extracellular space] | several | - | (PP_0043 and PP_0044 and PP_0045) or (PP_2408 and PP_2409 and PP_2410) | -

Subsystem: Heavy Metal Tolerance